Pathway: Mismatch repair - Bifidobacterium bifidum PRL2010
KEGG pathway bbp03430
Organism: Bifidobacterium bifidum PRL2010 (Prokaryotes > Bacteria > Actinomycetota > Bifidobacterium)
Projected from a reference pathway through KEGG orthologs, so not all of it need apply to this organism.
Class: Genetic Information Processing > Replication and repair

## Genes
BBPR_0429: ATP-dependent DNA helicase [K03657; EC 5.6.2.4]
BBPR_0471: DNA helicaseII-like protein [K03657; EC 5.6.2.4]
pcrA (BBPR_0792): PcrA ATP-dependent DNA helicase [K03657; EC 5.6.2.4]
xseA (BBPR_0454): XseA Exodeoxyribonuclease VII large subunit [K03601; EC 3.1.11.6]
BBPR_0453: Exodeoxyribonuclease VII small subunit [K03602; EC 3.1.11.6]
ssb (BBPR_0272): Ssb Single-strand DNA binding protein [K03111]
BBPR_0890: Ssb Single-strand DNA binding protein [K03111]
BBPR_1380: Single-strand DNA binding protein [K03111]
dnaE (BBPR_0514): DnaE DNA polymerase III alpha subunit [K02337; EC 2.7.7.7]
dnaN (BBPR_0002): DnaN DNA polymerase III, beta chain [K02338; EC 2.7.7.7]
dnaX (BBPR_1753): DnaX DNA polymerase III subunit gamma/tau [K02343; EC 2.7.7.7]
BBPR_1082: DNA polymerase III, delta subunit [K02340; EC 2.7.7.7]
BBPR_1735: DNA polymerase III, delta' subunit [K02341; EC 2.7.7.7]
dnaQ (BBPR_1375): DnaQ DNA polymerase III alpha subunit [K02342; EC 2.7.7.7]
ligA (BBPR_0685): LigA NAD-dependent DNA ligase [K01972; EC 6.5.1.2]
